Enterobacter-Hormaechei (paromita98/RECONSTRUCTION-OF-GENOME-SCALE-METABOLIC-MODEL): adenosine deoxyribonucleotides de novo biosynthesis II
Organism: Enterobacter hormaechei
21 reactions and 6 genes.

1. ATP:2'-deoxy-5-hydroxymethylcytidine-5'-diphosphate phosphotransferase (rxn00107_c0), EC 2.7.4.6
   ATP + 2'-Deoxy-5-hydroxymethylcytidine-5'-diphosphate <=> ADP + 2'-Deoxy-5-hydroxymethylcytidine-5'-triphosphate  (cytosol)
   Genes: NZ_CP035385_1_3458865_3458437

2. ATP:UDP phosphotransferase (rxn00117_c0), EC 2.7.4.6
   ATP + UDP <=> ADP + UTP  (cytosol)
   Genes: NZ_CP035385_1_3458865_3458437

3. Anaerobic Uridine desoxribonucleotide-triphosphate reductase (rxn90016_c0), EC 1.1.98.6
   H+ + Formate + UTP => H2O + CO2 + dUTP  (cytosol)
   Genes: NZ_CP035385_1_502678_500573

4. ATP:dUDP phosphotransferase (rxn01678_c0), EC 2.7.4.6
   ATP + dUDP <=> ADP + dUTP  (cytosol)
   Genes: NZ_CP035385_1_3458865_3458437

5. ATP:GDP phosphotransferase (rxn00237_c0), EC 2.7.4.6
   ATP + GDP <=> ADP + GTP  (cytosol)
   Genes: NZ_CP035385_1_3458865_3458437

6. ATP:nucleoside-diphosphate phosphotransferase (rxn00238_c0), EC 2.7.4.6
   ATP + NDP <=> ADP + NTP  (cytosol)
   Genes: NZ_CP035385_1_3458865_3458437

7. ATP:CDP phosphotransferase (rxn00409_c0), EC 2.7.4.6
   ATP + CDP <=> ADP + CTP  (cytosol)
   Genes: NZ_CP035385_1_3458865_3458437

8. Anaerobic Cytosine desoxribonucleotide-triphosphate reductase (rxn90014_c0), EC 1.1.98.6
   H+ + Formate + CTP => H2O + CO2 + dCTP  (cytosol)
   Genes: NZ_CP035385_1_502678_500573

9. ATP:dCDP phosphotransferase (rxn01673_c0), EC 2.7.4.6
   ATP + dCDP <=> ADP + dCTP  (cytosol)
   Genes: NZ_CP035385_1_3458865_3458437

10. ATP:IDP phosphotransferase (rxn00515_c0), EC 2.7.4.6
   ATP + IDP <=> ADP + ITP  (cytosol)
   Genes: NZ_CP035385_1_3458865_3458437

11. ATP:dTDP phosphotransferase (rxn01512_c0), EC 2.7.4.6
   ATP + dTDP <=> ADP + TTP  (cytosol)
   Genes: NZ_CP035385_1_3458865_3458437

12. ATP:dIDP phosphotransferase (rxn02517_c0), EC 2.7.4.6
   ATP + dIDP <=> ADP + dITP  (cytosol)
   Genes: NZ_CP035385_1_3458865_3458437

13. Anaerobic Adenosine desoxribonucleotide-triphosphate reductase (rxn90013_c0), EC 1.1.98.6
   H+ + ATP + Formate => H2O + CO2 + dATP  (cytosol)
   Genes: NZ_CP035385_1_502678_500573

14. ATP:dADP phosphotransferase (rxn00839_c0), EC 2.7.4.6
   ATP + dADP <=> ADP + dATP  (cytosol)
   Genes: NZ_CP035385_1_3458865_3458437

15. Anaerobic Guanine desoxribonucleotide-triphosphate reductase (rxn90015_c0), EC 1.1.98.6
   H+ + Formate + GTP => H2O + CO2 + dGTP  (cytosol)
   Genes: NZ_CP035385_1_502678_500573

16. ATP:dGDP phosphotransferase (rxn01353_c0), EC 2.7.4.6
   ATP + dGDP <=> ADP + dGTP  (cytosol)
   Genes: NZ_CP035385_1_3458865_3458437

17. 2'-Deoxyadenosine 5'-diphosphate:oxidized-thioredoxin 2'-oxidoreductase (rxn05231_c0), EC 1.17.4.1
   ADP + trdrd => H2O + dADP + trdox  (cytosol)
   Genes: (NZ_CP035385_1_3245568_3247850 or NZ_CP035385_1_3621287_3623428) and (NZ_CP035385_1_3247962_3249089 or NZ_CP035385_1_3623441_3624397)

18. 2'-Deoxyribonucleoside diphosphate:oxidized-thioredoxin 2'-oxidoreductase (rxn06641_c0), EC 1.17.4.1
   H2O + trdox + 2'-Deoxyribonucleoside diphosphate <=> trdrd + Ribonucleoside diphosphate  (cytosol)
   Genes: (NZ_CP035385_1_3245568_3247850 or NZ_CP035385_1_3621287_3623428) and (NZ_CP035385_1_3247962_3249089 or NZ_CP035385_1_3623441_3624397)

19. 2'-Deoxyguanosine 5'-diphosphate:oxidized-thioredoxin 2'-oxidoreductase (rxn05233_c0), EC 1.17.4.1
   GDP + trdrd => H2O + dGDP + trdox  (cytosol)
   Genes: (NZ_CP035385_1_3245568_3247850 or NZ_CP035385_1_3621287_3623428) and (NZ_CP035385_1_3247962_3249089 or NZ_CP035385_1_3623441_3624397)

20. 2'-Deoxyuridine 5'-diphosphate:oxidized-thioredoxin 2'-oxidoreductase (rxn06075_c0), EC 1.17.4.1
   UDP + trdrd => H2O + dUDP + trdox  (cytosol)
   Genes: (NZ_CP035385_1_3245568_3247850 or NZ_CP035385_1_3621287_3623428) and (NZ_CP035385_1_3247962_3249089 or NZ_CP035385_1_3623441_3624397)

21. 2'-Deoxycytidine diphosphate:oxidized-thioredoxin 2'-oxidoreductase (rxn06076_c0), EC 1.17.4.1
   CDP + trdrd => H2O + dCDP + trdox  (cytosol)
   Genes: (NZ_CP035385_1_3245568_3247850 or NZ_CP035385_1_3621287_3623428) and (NZ_CP035385_1_3247962_3249089 or NZ_CP035385_1_3623441_3624397)